Path2Models BMID000000140541: Xylene degradation
Organism: Baumannia cicadellinicola subsp. Homalodisca coagulata
1 reaction.
The model assigns no subsystems; reactions are grouped by the KEGG pathway of their KEGG reaction, so a group may be only a fragment of its pathway. Arrows are two-way because the pipeline did not curate directions.

reaction | equation | compartment | EC | gene rule | PMID
acetaldehyde:NAD+ oxidoreductase (CoA-acetylating) | H(+) + NADH(2-) + acetyl-CoA(4-) <-> CoA + acetaldehyde + NAD(+) | intracellular | 1.2.1.10 | - | -